Flagellar assembly - Geobacillus sp. C56-T3
KEGG pathway gct02040
Organism: Geobacillus sp. C56-T3 (Prokaryotes > Bacteria > Bacilli > Geobacillus)
Projected from a reference pathway through KEGG orthologs, so not all of it need apply to this organism.
Class: Cellular Processes > Cell motility

## Genes
- GC56T3_2335: flagellar hook-basal body complex subunit FliE [K02408]
- GC56T3_2334: flagellar M-ring protein FliF [K02409]
- GC56T3_2333: flagellar motor switch protein FliG [K02410]
- GC56T3_2332: Flagellar assembly protein FliH/Type III secretion system HrpE [K02411]
- GC56T3_2331: flagellar protein export ATPase FliI [K02412; EC 7.4.2.8]
- GC56T3_2330: flagellar export protein FliJ [K02413]
- GC56T3_2328: flagellar hook-length control protein [K02414]
- GC56T3_2324: flagellar basal body-associated protein FliL [K02415]
- GC56T3_2323: flagellar motor switch protein FliM [K02416]
- GC56T3_2322: CheC, inhibitor of MCP methylation / FliN fusion protein [K02417]
- GC56T3_2320: flagellar biosynthesis protein FliO [K02418]
- GC56T3_2319: flagellar biosynthetic protein FliP [K02419]
- GC56T3_2318: flagellar biosynthetic protein FliQ [K02420]
- GC56T3_2317: flagellar biosynthetic protein FliR [K02421]
- GC56T3_2315: flagellar biosynthesis protein FlhA [K02400]
- GC56T3_2316: flagellar biosynthetic protein FlhB [K02401]
- GC56T3_2337: flagellar basal-body rod protein FlgB [K02387]
- GC56T3_2336: flagellar basal-body rod protein FlgC [K02388]
- GC56T3_2327: flagellar hook capping protein [K02389]
- GC56T3_2326: fagellar hook-basal body protein [K02390]
- GC56T3_3320: fagellar hook-basal body protein [K02391]
- GC56T3_3319: fagellar hook-basal body protein [K02392]
- GC56T3_3149: flagellar hook-associated protein FlgK [K02396]
- GC56T3_3148: flagellar hook-associated protein 3 [K02397]
- GC56T3_3144: flagellin domain protein [K02406]
- GC56T3_3154: flagellin domain protein [K02406]
- GC56T3_3141: flagellar hook-associated 2 domain protein [K02407]
- GC56T3_3140: flagellar protein FliS [K02422]
- GC56T3_3155: flagellar protein FliS [K02422]
- GC56T3_3139: flagellar protein [K02423]
- GC56T3_0960: MotA/TolQ/ExbB proton channel [K02556]
- GC56T3_0959: OmpA/MotB domain protein [K02557]
- GC56T3_3151: anti-sigma-28 factor, FlgM [K02398]
- GC56T3_1008: RNA polymerase, sigma 70 subunit, RpoD subfamily [K03086]
- GC56T3_3080: RNA polymerase, sigma 54 subunit, RpoN [K03092]
- GC56T3_2307: RNA polymerase, sigma 28 subunit, FliA/WhiG subfamily [K02405]
